Path2Models BMID000000140219: Citrate cycle (TCA cycle)
Organism: Klebsiella pneumoniae subsp. pneumoniae NTUH-K2044
26 reactions and 48 genes.
The model assigns no subsystems; reactions are grouped by the KEGG pathway of their KEGG reaction, so a group may be only a fragment of its pathway. Arrows are two-way because the pipeline did not curate directions.

reaction | equation | compartment | EC | gene rule | PMID
MNXR5404_i: oxalosuccinate carboxy-lyase (2-oxoglutarate-forming) | H(+) + oxalatosuccinate(3-) <-> CO(2) + 2-oxoglutarate | intracellular | 1.1.1.41, 1.1.1.42, 4.1.1.- | KP1_2146 | -
MNXR59171_i: R00621 | 2 H(+) + 2-oxoglutarate + Thiamine diphosphate <-> CO(2) + 3-Carboxy-1-hydroxypropyl-ThPP | intracellular | 1.2.4.2 | KP1_1687 or KP1_0944 or KP1_1116 or KP1_1688 | -
MNXR59473_i: R03316 | [Dihydrolipoyllysine-residue succinyltransferase] S-succinyldihydrolipoyllysine + Thiamine diphosphate <-> 3-Carboxy-1-hydroxypropyl-ThPP + Enzyme N6-(lipoyl)lysine | intracellular | 1.2.4.2 | KP1_1687 or KP1_0944 or KP1_1116 or KP1_1688 | -
MNXR59470_i: R03270 | H(+) + [Dihydrolipoyllysine-residue acetyltransferase] S-acetyldihydrolipoyllysine + Thiamine diphosphate <-> 2-Hydroxyethyl-ThPP + Enzyme N6-(lipoyl)lysine | intracellular | 1.2.4.1 | KP1_0941 or KP1_1118 or KP1_1119 or KP1_0943 or KP1_0944 or KP1_1116 or KP1_1117 | -
MNXR59103_i: pyruvate:thiamin diphosphate acetaldehydetransferase (decarboxylating) | H(+) + H(+) + pyruvate + Thiamine diphosphate <-> CO(2) + 2-Hydroxyethyl-ThPP | intracellular | 1.2.4.1, 2.2.1.6, 4.1.1.1 | KP1_0941 or KP1_1118 or KP1_1119 or KP1_0129 or KP1_0130 or KP1_0898 or KP1_0899 or KP1_3138 or KP1_4354 or KP1_5448 or KP1_5449 or KP1_0943 or KP1_0944 or KP1_1116 or KP1_1117 | -
MNXR4383_i: ATP:oxaloacetate carboxy-lyase (transphosphorylating;phosphoenolpyruvate-forming) | CO(2) + ADP + phosphoenolpyruvate <-> ATP + oxaloacetate | intracellular | 4.1.1.49 | KP1_3400 or KP1_5104 or KP1_0108 | -
MNXR1298_i: acetyl-CoA:oxaloacetate C-acetyltransferase (thioester-hydrolysing) | H2O + acetyl-CoA(4-) + oxaloacetate <-> H(+) + CoA + citrate | intracellular | 2.3.3.1, 2.3.3.3, 4.1.3.7 | KP1_1398 or KP1_1682 | -
MNXR443_i: citrate hydro-lyase (cis-aconitate-forming) | H2O + cis-aconitate(3-) <-> citrate | intracellular | 4.2.1.3, 4.2.1.4 | KP1_0949 or KP1_2315 | -
MNXR389_i: acetyl-CoA:oxaloacetate C-acetyltransferase [(pro-S)-carboxymethyl-forming, ADP-phosphorylating] | CoA + citrate + ATP <-> acetyl-CoA(4-) + oxaloacetate + ADP + phosphate | intracellular | 2.3.3.8, 4.1.3.6 | KP1_1398 or KP1_1682 | -
MNXR15075_i: acetyl-CoA:enzyme N6-(dihydrolipoyl)lysine S-acetyltransferase | dihydrolipoylprotein + acetyl-CoA(4-) <-> CoA + [Dihydrolipoyllysine-residue acetyltransferase] S-acetyldihydrolipoyllysine | intracellular | 2.3.1.12 | KP1_0943 or KP1_1117 or KP1_0941 or KP1_0944 or KP1_1116 or KP1_1118 or KP1_1119 | -
MNXR56605_i: pyruvate:ferredoxin 2-oxidoreductase (CoA-acetylating) | H(+) + CO(2) + reduced ferredoxin + acetyl-CoA(4-) <-> CoA + oxidized ferredoxin + pyruvate | intracellular | 1.2.7.-, 1.2.7.1 | KP1_0941 or KP1_0943 or KP1_0944 or KP1_1116 or KP1_1117 or KP1_1118 or KP1_1119 or KP1_1816 or KP1_1902 or KP1_1989 or KP1_3408 or KP1_2455 | -
MNXR3972_i: 2-oxoglutarate:ferredoxin oxidoreductase (decarboxylating) | 2 H(+) + CO(2) + 2 reduced ferredoxin + succinyl-CoA(5-) <-> CoA + 2 oxidized ferredoxin + 2-oxoglutarate | intracellular | 1.2.7.3 | KP1_0944 or KP1_1116 or KP1_1687 or KP1_1688 | -
MNXR31728_i: Isocitrate:NAD+ oxidoreductase (decarboxylating) | NAD(+) + isocitrate(3-) <-> NADH(2-) + CO(2) + 2-oxoglutarate | intracellular | 1.1.1.286, 1.1.1.41 | KP1_2146 | -
MNXR55831_i: GTP:oxaloacetate carboxy-lyase (adding GTP;phosphoenolpyruvate-forming) | H(+) + oxaloacetate + GTP <-> CO(2) + GDP(2-) + phosphoenolpyruvate | intracellular | 4.1.1.32 | KP1_0108 or KP1_3400 or KP1_5104 | -
MNXR57656_i: ITP:oxaloacetate carboxy-lyase (adding ITP; phosphoenolpyruvate-forming) | H(+) + CO(2) + phosphoenolpyruvate + IDP <-> ITP(3-) + oxaloacetate | intracellular | 4.1.1.32, 4.1.1.49 | KP1_0108 or KP1_3400 or KP1_5104 | -
MNXR59181_i: Succinate:CoA ligase (IDP-forming) | H(+) + phosphate + IDP + succinyl-CoA(5-) <-> CoA + succinate(2-) + ITP(3-) | intracellular | 6.2.1.4 | KP1_1689 or KP1_1690 | -
MNXR4958_i: Succinate:CoA ligase (ADP-forming) | ADP + phosphate + succinyl-CoA(5-) <-> CoA + succinate(2-) + ATP | intracellular | 6.2.1.4, 6.2.1.5 | KP1_1689 or KP1_1690 | -
MNXR55927_i: Succinate:CoA ligase (GDP-forming) | H(+) + CoA + succinate(2-) + GTP <-> GDP(2-) + phosphate + succinyl-CoA(5-) | intracellular | 6.2.1.4 | KP1_1689 or KP1_1690 | -
MNXR15076_i: succinyl-CoA:enzyme N6-(dihydrolipoyl)lysine S-succinyltransferase | dihydrolipoylprotein + succinyl-CoA(5-) <-> CoA + [Dihydrolipoyllysine-residue succinyltransferase] S-succinyldihydrolipoyllysine | intracellular | 2.3.1.61 | KP1_1688 or KP1_0944 or KP1_1116 or KP1_1687 | -
MNXR35686_i: Succinate:ubiquinone oxidoreductase | succinate(2-) + Ubiquinone <-> Ubiquinol + fumarate(2-) | intracellular | 1.3.5.1 | KP1_0422 or KP1_0423 or KP1_0424 or KP1_0425 or KP1_1683 or KP1_1684 or KP1_1685 or KP1_1686 or KP1_2565 | -
MNXR2338_i: (S)-malate hydro-lyase (fumarate-forming) | H2O + fumarate(2-) <-> (S)-malate | intracellular | 4.2.1.2 | KP1_2525 or KP1_2526 or KP1_2562 | -
MNXR3464_i: (S)-malate:NAD+ oxidoreductase | H(+) + NADH(2-) + oxaloacetate <-> NAD(+) + (S)-malate | intracellular | 1.1.1.299, 1.1.1.37, 1.1.1.38 | KP1_4960 | -
MNXR60456_i: enzyme N6-(dihydrolipoyl)lysine:NAD+ oxidoreductase | H(+) + NADH(2-) + Enzyme N6-(lipoyl)lysine <-> dihydrolipoylprotein + NAD(+) | intracellular | 1.8.1.4 | KP1_0944 or KP1_1116 or KP1_1687 or KP1_1688 or KP1_0941 or KP1_0943 or KP1_1117 or KP1_1118 or KP1_1119 | -
MNXR4112_i: Pyruvate:carbon-dioxide ligase (ADP-forming) | pyruvate + ATP + bicarbonate <-> H(+) + oxaloacetate + ADP + phosphate | intracellular | 6.4.1.1 | KP1_4950 or KP1_4952 or KP1_4953 | -
MNXR35657_i: Isocitrate:NADP+ oxidoreductase | H(+) + oxalatosuccinate(3-) + NADPH <-> NADP(+) + isocitrate(3-) | intracellular | 1.1.1.42 | KP1_2146 | -
MNXR30609_i: isocitrate hydro-lyase (cis-aconitate-forming) | H2O + cis-aconitate(3-) <-> isocitrate(3-) | intracellular | 4.2.1.3 | KP1_0949 or KP1_2315 | -

Genes: KP1_0941, KP1_1118, KP1_1119, KP1_0129, KP1_0130, KP1_0898, KP1_0899, KP1_3138, KP1_4354, KP1_5448, KP1_5449, KP1_0943, KP1_0944, KP1_1116, KP1_1117, KP1_1687, KP1_1688, KP1_3400, KP1_5104, KP1_0108, KP1_1689, KP1_1690, KP1_2146, KP1_2525, KP1_2526, KP1_2562, KP1_0949, KP1_2315, KP1_1398, KP1_1682, KP1_4960, KP1_1816, KP1_1902, KP1_1989, KP1_3408, KP1_2455, KP1_4950, KP1_4952, KP1_4953, KP1_0422, KP1_0423, KP1_0424, KP1_0425, KP1_1683, KP1_1684, KP1_1685, KP1_1686, KP1_2565